Pathway: Steroid degradation - Mycobacterium tuberculosis 7199-99
KEGG pathway mtub00984
Organism: Mycobacterium tuberculosis 7199-99 (Prokaryotes > Bacteria > Actinomycetota > Mycobacterium)
Projected from a reference pathway through KEGG orthologs, so not all of it need apply to this organism.
Only part of this genome's gene assignments is listed here.
Class: Metabolism > Xenobiotics biodegradation and metabolism

Reactions:
Cholesterol => Cholest-4-en-3-one. Cholesterol + Oxygen <=> Cholest-4-en-3-one + Hydrogen peroxide (R01459, EC 1.1.3.6). Catalysed by cholesterol oxidase: MT7199_3456.
Cholest-4-en-3-one => Delta4-Dafachronic acid. Cholest-4-en-3-one + 6 Reduced ferredoxin + 6 H+ + 3 Oxygen <=> Delta4-Dafachronic acid + 6 Oxidized ferredoxin + 4 H2O (R11357, EC 1.14.15.29). Catalysed by cholest-4-en-3-one 26-monooxygenase: MT7199_3607.
Androstenedione => Androsta-1,4-diene-3,17-dione. Androstenedione + Acceptor <=> Androsta-1,4-diene-3,17-dione + Reduced acceptor (R09884, EC 1.3.99.4). Catalysed by 3-oxosteroid 1-dehydrogenase: kstD (MT7199_3599).
Androsta-1,4-diene-3,17-dione => 9alpha-Hydroxyandrosta-1,4-diene-3,17-dione. Androsta-1,4-diene-3,17-dione + 2 Reduced ferredoxin + 2 H+ + Oxygen <=> 9alpha-Hydroxyandrosta-1,4-diene-3,17-dione + 2 Oxidized ferredoxin + H2O (R09860, EC 1.14.15.30). Catalysed by 3-ketosteroid 9alpha-monooxygenase subunit A: MT7199_3587; 3-ketosteroid 9alpha-monooxygenase subunit B: MT7199_3634.
3-Hydroxy-9,10-secoandrosta-1,3,5(10)-triene-9,17-dione => 3,4-Dihydroxy-9,10-secoandrosta-1,3,5(10)-triene-9,17-dione. 3-Hydroxy-9,10-secoandrosta-1,3,5(10)-triene-9,17-dione + Reduced FMN + Oxygen <=> 3,4-Dihydroxy-9,10-secoandrosta-1,3,5(10)-triene-9,17-dione + FMN + H2O (R09819, EC 1.14.14.12). Catalysed by 3-hydroxy-9,10-secoandrosta-1,3,5(10)-triene-9,17-dione monooxygenase: MT7199_3633; 3-hydroxy-9,10-secoandrosta-1,3,5(10)-triene-9,17-dione monooxygenase reductase component: hsaB (MT7199_3630).
3,4-Dihydroxy-9,10-secoandrosta-1,3,5(10)-triene-9,17-dione => 3-Hydroxy-5,9,17-trioxo-4,5:9,10-disecoandrosta-1(10),2-dien-4-oate. 3,4-Dihydroxy-9,10-secoandrosta-1,3,5(10)-triene-9,17-dione + Oxygen <=> 3-Hydroxy-5,9,17-trioxo-4,5:9,10-disecoandrosta-1(10),2-dien-4-oate (R04597, EC 1.13.11.25). Catalysed by 3,4-dihydroxy-9,10-secoandrosta-1,3,5(10)-triene-9,17-dione 4,5-dioxygenase: MT7199_3631.
3-Hydroxy-5,9,17-trioxo-4,5:9,10-disecoandrosta-1(10),2-dien-4-oate => 3-[(3aS,4S,7aS)-7a-Methyl-1,5-dioxo-octahydro-1H-inden-4-yl]propanoate. 3-Hydroxy-5,9,17-trioxo-4,5:9,10-disecoandrosta-1(10),2-dien-4-oate + H2O <=> 3-[(3aS,4S,7aS)-7a-Methyl-1,5-dioxo-octahydro-1H-inden-4-yl]propanoate + (2Z,4Z)-2-Hydroxyhexa-2,4-dienoate (R09883, EC 3.7.1.17). Catalysed by 4,5:9,10-diseco-3-hydroxy-5,9,17-trioxoandrosta-1(10),2-diene-4-oate hydrolase: MT7199_3632.
3-[(3aS,4S,7aS)-7a-Methyl-1,5-dioxo-octahydro-1H-inden-4-yl]propanoate => 3-[(3aS,4S,7aS)-7a-Methyl-1,5-dioxo-octahydro-1H-inden-4-yl]propanoyl-CoA. ATP + 3-[(3aS,4S,7aS)-7a-Methyl-1,5-dioxo-octahydro-1H-inden-4-yl]propanoate + CoA <=> AMP + Diphosphate + 3-[(3aS,4S,7aS)-7a-Methyl-1,5-dioxo-octahydro-1H-inden-4-yl]propanoyl-CoA (R10769, EC 6.2.1.41). Catalysed by HIP---CoA ligase: MT7199_3623.
3-[(3aS,4S,5R,7aS)-5-Hydroxy-7a-methyl-1-oxooctahydro-1H-inden-4-yl]propanoyl-CoA => (2E)-3-[(3aS,4S,5R,7aS)-5-Hydroxy-7a-methyl-1-oxooctahydro-1H-inden-4-yl]prop-2-enoyl-CoA. 3-[(3aS,4S,5R,7aS)-5-Hydroxy-7a-methyl-1-oxooctahydro-1H-inden-4-yl]propanoyl-CoA + Acceptor <=> (2E)-3-[(3aS,4S,5R,7aS)-5-Hydroxy-7a-methyl-1-oxooctahydro-1H-inden-4-yl]prop-2-enoyl-CoA + Reduced acceptor (R13476, EC 1.3.99.-). Catalysed by 5OH-HIP-CoA dehydrogenase: MT7199_3626.
(2E)-3-[(3aS,4S,5R,7aS)-5-Hydroxy-7a-methyl-1-oxooctahydro-1H-inden-4-yl]prop-2-enoyl-CoA => 3-[(3aS,4S,5R,7aS)-5-Hydroxy-7a-methyl-1-oxooctahydro-1H-inden-4-yl]-3-hydroxypropanoyl-CoA. (2E)-3-[(3aS,4S,5R,7aS)-5-Hydroxy-7a-methyl-1-oxooctahydro-1H-inden-4-yl]prop-2-enoyl-CoA + H2O <=> 3-[(3aS,4S,5R,7aS)-5-Hydroxy-7a-methyl-1-oxooctahydro-1H-inden-4-yl]-3-hydroxypropanoyl-CoA (R13477, EC 4.2.1.-). Catalysed by enoyl-CoA hydratase: hdtZ (MT7199_0132).
3-[(3aS,4S,5R,7aS)-5-Hydroxy-7a-methyl-1-oxooctahydro-1H-inden-4-yl]-3-oxopropanoyl-CoA => Acetyl-CoA + (3aS,4S,5R,7aS)-5-Hydroxy-7a-methyl-1-oxooctahydro-1H-indene-4-carboxyl-CoA. 3-[(3aS,4S,5R,7aS)-5-Hydroxy-7a-methyl-1-oxooctahydro-1H-inden-4-yl]-3-oxopropanoyl-CoA + CoA <=> (3aS,4S,5R,7aS)-5-Hydroxy-7a-methyl-1-oxooctahydro-1H-indene-4-carboxyl-CoA + Acetyl-CoA (R13479, EC 2.3.1.16). Catalysed by acetyl-CoA acyltransferase: ltp1 (MT7199_2823).
(7aS)-7a-Methyl-1,5-dioxo-2,3,5,6,7,7a-hexahydro-1H-indene-4-carboxyl-CoA => (3R)-2-(2-carboxyethyl)-3-methyl-6-oxocyclohex-1-ene-1-carboxyl-CoA. (7aS)-7a-Methyl-1,5-dioxo-2,3,5,6,7,7a-hexahydro-1H-indene-4-carboxyl-CoA + H2O <=> (3R)-2-(2-carboxyethyl)-3-methyl-6-oxocyclohex-1-ene-1-carboxyl-CoA (R13481, EC 4.1.-.-). Catalysed by HIEC-CoA hydrolase: MT7199_3612.
9-Carboxy-6-methyl-3,7-dioxononanoyl-CoA => Acetyl-CoA + 7-Carboxy-4-methyl-5-oxoheptanoyl-CoA. 9-Carboxy-6-methyl-3,7-dioxononanoyl-CoA + CoA <=> 7-Carboxy-4-methyl-5-oxoheptanoyl-CoA + Acetyl-CoA (R13483, EC 2.3.1.16). Catalysed by acetyl-CoA acyltransferase: ltp1.
Delta4-Dafachronic acid => (25S)-3-Oxocholest-4-en-26-oyl-CoA. ATP + Delta4-Dafachronic acid + CoA <=> AMP + Diphosphate + (25S)-3-Oxocholest-4-en-26-oyl-CoA (R10770, EC 6.2.1.42). Catalysed by 3-oxocholest-4-en-26-oate---CoA ligase: MT7199_3575.
Cholest-4-en-3-one => (25R)-3-Oxocholest-4-en-26-oate. Cholest-4-en-3-one + 6 Reduced [2Fe-2S] ferredoxin + 3 Oxygen <=> (25R)-3-Oxocholest-4-en-26-oate + 6 Oxidized [2Fe-2S] ferredoxin + 4 H2O (R11361, EC 1.14.15.28). Catalysed by cholest-4-en-3-one 26-monooxygenase: MT7199_3578.
(25R)-3-Oxocholest-4-en-26-oate => (25R)-3-Oxocholest-4-en-26-oyl-CoA. (25R)-3-Oxocholest-4-en-26-oate + ATP + CoA <=> (25R)-3-Oxocholest-4-en-26-oyl-CoA + AMP + Diphosphate (R13461, EC 6.2.1.42). Catalysed by 3-oxocholest-4-en-26-oate---CoA ligase: MT7199_3575.
(25R)-3-Oxocholest-4-en-26-oyl-CoA <=> (25S)-3-Oxocholest-4-en-26-oyl-CoA (R13462, EC 5.1.99.4). Catalysed by alpha-methylacyl-CoA racemase: MT7199_0874, mcr (MT7199_1172).
Cholesterol => Cholest-4-en-3-one. Cholesterol + NAD+ <=> Cholest-4-en-3-one + NADH + H+ (R09920, EC 1.1.1.145, 5.3.3.1). Catalysed by 3beta-hydroxy-Delta5-steroid dehydrogenase / steroid Delta-isomerase: MT7199_1133.
5alpha-Androstane-3,17-dione => Androstenedione. 5alpha-Androstane-3,17-dione + Acceptor <=> Androstenedione + Reduced acceptor (R01834, EC 1.3.99.5). Catalysed by 3-oxo-5alpha-steroid 4-dehydrogenase: MT7199_1843.
5-Androstene-3,17-dione <=> Androstenedione (R09955, EC 5.3.3.1). Catalysed by steroid Delta-isomerase: MT7199_0781.
3,24-Dioxocholest-4-en-26-oyl-CoA => Propanoyl-CoA + 3-Oxochol-4-en-24-oyl-CoA. 3,24-Dioxocholest-4-en-26-oyl-CoA + CoA <=> 3-Oxochol-4-en-24-oyl-CoA + Propanoyl-CoA (R13467, EC 2.3.1.16). Catalysed by acetyl-CoA acyltransferase: ltp1.
3,22-Dioxochol-4-en-24-oyl-CoA => Acetyl-CoA + 3-Oxopregnene-20-carboxyl-CoA. 3,22-Dioxochol-4-en-24-oyl-CoA + CoA <=> 3-Oxopregnene-20-carboxyl-CoA + Acetyl-CoA (R13471, EC 2.3.1.16). Catalysed by acetyl-CoA acyltransferase: ltp1.
3-Oxopregnene-20-carboxyl-CoA => 3-Oxo-4,17-pregnadiene-20-carboxyl-CoA. 3-Oxopregnene-20-carboxyl-CoA + Acceptor <=> 3-Oxo-4,17-pregnadiene-20-carboxyl-CoA + Reduced acceptor (R13472). Catalysed by 3-oxo-4-pregnene-20-carboxyl-CoA dehydrogenase beta subunit: MT7199_3605.
17-Hydroxy-3-oxo-4-pregnene-20-carboxyl-CoA => Propanoyl-CoA + Androstenedione. 17-Hydroxy-3-oxo-4-pregnene-20-carboxyl-CoA <=> Androstenedione + Propanoyl-CoA (R13474, EC 4.1.3.-). Catalysed by 17-hydroxy-3-oxo-4-pregnene-20-carboxyl-CoA lyase: MT7199_3602.
